Methionine Metabolism in Geobacter sulfurreducens PCA
Subsystem of Geobacter (QCSB/FEM_GEM), a genome-scale metabolic model of Geobacter sulfurreducens PCA. It holds 4 reactions and 4 genes.
The model file names no subsystems; reactions are grouped by the subsystem or pathway that their identifiers have in BiGG, VMH, KEGG or MetaCyc, so a group may be only a fragment of its pathway.

1. adenosylhomocysteine nucleosidase, EC 3.2.2.9
   H2O + S-Adenosyl-L-homocysteine => Adenine + S-Ribosyl-L-homocysteine  (cytosol)
   Genes: GSU1897_or_GSU0453

2. cystathionine b-lyase, EC 4.4.1.8
   H2O + L-Cystathionine => L-Homocysteine + Pyruvate + Ammonium  (cytosol)
   Genes: GSU0944_or_GSU0945

3. methionine synthase, EC 2.1.1.13
   L-Homocysteine + 5-Methyltetrahydrofolate => H+ + 5,6,7,8-Tetrahydrofolate + L-Methionine  (cytosol)
   Genes: GSU2921

4. methionine adenosyltransferase, EC 2.5.1.6
   H2O + ATP + L-Methionine => Diphosphate + Phosphate + S-Adenosyl-L-methionine  (cytosol)
   Genes: GSU0918_or_GSU1880